model_Cauris2020 (icakin/Candidas): Arginine and proline metabolism
Organism: an organism or community that the file does not name
27 reactions and 25 genes.

1. L-1-Pyrroline-3-hydroxy-5-carboxylate + NAD+ + 2 H2O <=> L-erythro-4-Hydroxyglutamate + NADH + H+ (R04444__mito), EC 1.2.1.88
   2 C00001 + C00003_NAD+ + C04281_L-1-Pyrroline-3-hydroxy-5-carboxylate <-> C00080_H+ + C05947_L-erythro-4-Hydroxyglutamate + C00004_NADH  (mitochondria)
   Genes: XP_025339420.1

2. L-1-Pyrroline-3-hydroxy-5-carboxylate + NADP+ + 2 H2O <=> L-erythro-4-Hydroxyglutamate + NADPH + H+ (R04445__mito), EC 1.2.1.88
   2 C00001 + C04281_L-1-Pyrroline-3-hydroxy-5-carboxylate + C00006_NADP+ <-> C00005_NADPH + C00080_H+ + C05947_L-erythro-4-Hydroxyglutamate  (mitochondria)
   Genes: XP_025339420.1

3. cis-4-Hydroxy-D-proline + Oxygen => 1-Pyrroline-4-hydroxy-2-carboxylate + Hydrogen peroxide (R04221__cyto), EC 1.4.3.3
   C00007_Oxygen + C03440_cis-4-Hydroxy-D-proline -> C00027_Hydrogen peroxide + C04282_1-Pyrroline-4-hydroxy-2-carboxylate  (cytoplasmic)
   Genes: XP_025335900.1 or XP_025336113.1 or XP_025336898.1

4. Spermine + Oxygen + H2O <=> Spermidine + 3-Aminopropanal + Hydrogen peroxide (R09076__cyto)
   C00007_Oxygen + C00750_Spermine + C00001 <-> C00315_Spermidine + C00027_Hydrogen peroxide + C05665_3-Aminopropanal  (cytoplasmic)
   Genes: XP_025337949.1

5. Spermidine + Oxygen + H2O <=> Putrescine + 3-Aminopropanal + Hydrogen peroxide (R09077__cyto), EC 1.5.3.17
   C00315_Spermidine + C00007_Oxygen + C00001 <-> C00027_Hydrogen peroxide + C05665_3-Aminopropanal + C00134_Putrescine  (cytoplasmic)
   Genes: XP_025337949.1

6. S-Adenosylmethioninamine + Putrescine => 5'-Methylthioadenosine + Spermidine (R01920__cyto), EC 2.5.1.16
   C01137_S-Adenosylmethioninamine + C00134_Putrescine -> C00315_Spermidine + C00080_H+ + C00170_5'-Methylthioadenosine  (cytoplasmic)
   Genes: XP_025334460.1 or XP_025336725.1

7. Hydroxyproline + NADP+ <=> L-1-Pyrroline-3-hydroxy-5-carboxylate + NADPH + H+ (R03293__cyto), EC 1.5.1.2
   C01157_Hydroxyproline + C00006_NADP+ <-> C04281_L-1-Pyrroline-3-hydroxy-5-carboxylate + C00005_NADPH + C00080_H+  (cytoplasmic)
   Genes: XP_025334601.1

8. 2 H2O + NADP+ + (S)-1-Pyrroline-5-carboxylate <=> NADPH + L-Glutamate + H+ (R00708__cyto), EC 1.2.1.88
   C00006_NADP+ + C03912_(S)-1-Pyrroline-5-carboxylate + 2 C00001 <-> C00005_NADPH + C00080_H+ + C00025_L-Glutamate  (cytoplasmic)
   Genes: XP_025339420.1

9. L-Glutamate 5-semialdehyde + Orthophosphate + NADP+ => L-Glutamyl 5-phosphate + NADPH + H+ (R03313__cyto), EC 1.2.1.41
   C00005_NADPH + C00080_H+ + C03287_L-Glutamyl 5-phosphate -> C01165_L-Glutamate 5-semialdehyde + C00009_Orthophosphate + C00006_NADP+  (cytoplasmic)
   Genes: XP_025335813.1

10. 4-Aminobutyraldehyde + NADP+ + H2O => 4-Aminobutanoate + NADPH + H+ (R01986__cyto), EC 1.2.1.3
   C00555_4-Aminobutyraldehyde + C00006_NADP+ + C00001 -> C00005_NADPH + C00334_4-Aminobutanoate + C00080_H+  (cytoplasmic)
   Genes: XP_025336016.1 or XP_025338982.1

11. (S)-1-Pyrroline-5-carboxylate + NADPH + H+ => L-Proline + NADP+ (R01251__cyto), EC 1.5.1.2
   C00005_NADPH + C00080_H+ + C03912_(S)-1-Pyrroline-5-carboxylate -> C00148_L-Proline + C00006_NADP+  (cytoplasmic)
   Genes: XP_025334601.1

12. L-Proline + NAD+ <=> (S)-1-Pyrroline-5-carboxylate + NADH + H+ (R01248__cyto), EC 1.5.1.2
   C00148_L-Proline + C00003_NAD+ <-> C00004_NADH + C00080_H+ + C03912_(S)-1-Pyrroline-5-carboxylate  (cytoplasmic)
   Genes: XP_025334601.1

13. 2 H2O + NAD+ + (S)-1-Pyrroline-5-carboxylate <=> NADH + L-Glutamate + H+ (R00707__cyto), EC 1.2.1.88
   C00003_NAD+ + C03912_(S)-1-Pyrroline-5-carboxylate + 2 C00001 <-> C00004_NADH + C00080_H+ + C00025_L-Glutamate  (cytoplasmic)
   Genes: XP_025339420.1

14. Hydroxyproline + NAD+ <=> L-1-Pyrroline-3-hydroxy-5-carboxylate + NADH + H+ (R03291__cyto), EC 1.5.1.2
   C01157_Hydroxyproline + C00003_NAD+ <-> C04281_L-1-Pyrroline-3-hydroxy-5-carboxylate + C00004_NADH + C00080_H+  (cytoplasmic)
   Genes: XP_025334601.1

15. N4-Acetylaminobutanal + NAD+ + H2O <=> 4-Acetamidobutanoate + NADH + H+ (R05050__cyto), EC 1.2.1.3
   C00003_NAD+ + C05936_N4-Acetylaminobutanal + C00001 <-> C02946_4-Acetamidobutanoate + C00004_NADH + C00080_H+  (cytoplasmic)
   Genes: XP_025336016.1 or XP_025338982.1

16. S-Adenosyl-L-methionine + H+ => S-Adenosylmethioninamine + CO2 (R00178__cyto), EC 4.1.1.50
   C00019_S-Adenosyl-L-methionine + C00080_H+ -> C01137_S-Adenosylmethioninamine + C00011  (cytoplasmic)
   Genes: XP_025335325.1

17. ATP + L-Glutamate => ADP + L-Glutamyl 5-phosphate (R00239__cyto), EC 2.7.2.11
   C00002_ATP + C00025_L-Glutamate -> C00008_ADP + C03287_L-Glutamyl 5-phosphate  (cytoplasmic)
   Genes: XP_025334515.1

18. L-erythro-4-Hydroxyglutamate + 2-Oxoglutarate <=> (4R)-4-Hydroxy-2-oxoglutarate + L-Glutamate (R05052__cyto), EC 2.6.1.23, 2.6.1.1
   C00026_2-Oxoglutarate + C05947_L-erythro-4-Hydroxyglutamate <-> C00025_L-Glutamate + C05946_(4R)-4-Hydroxy-2-oxoglutarate  (cytoplasmic)

19. L-Ornithine + 2-Oxoglutarate <=> L-Glutamate 5-semialdehyde + L-Glutamate (R00667__cyto), EC 2.6.1.13
   C00026_2-Oxoglutarate + C00077_L-Ornithine <-> C01165_L-Glutamate 5-semialdehyde + C00025_L-Glutamate  (cytoplasmic)
   Genes: XP_025334609.1

20. Acetyl-CoA + L-Glutamate 5-semialdehyde <=> CoA + N-Acetyl-L-glutamate 5-semialdehyde (R12085__cyto), EC 2.3.1.271
   C00024_Acetyl-CoA + C01165_L-Glutamate 5-semialdehyde <-> C00010_CoA + C01250_N-Acetyl-L-glutamate 5-semialdehyde  (cytoplasmic)
   Genes: XP_025335774.1 or XP_025336330.1 or XP_025337043.1 or XP_025337290.1 or XP_025337746.1 or XP_025338848.1 or XP_025338859.1

21. H2O + NAD+ + L-Glutamate 5-semialdehyde => NADH + L-Glutamate + H+ (R00245__cyto), EC 1.2.1.88
   C01165_L-Glutamate 5-semialdehyde + C00003_NAD+ + C00001 -> C00004_NADH + C00080_H+ + C00025_L-Glutamate  (cytoplasmic)
   Genes: XP_025339420.1

22. L-Glutamate 5-semialdehyde => (S)-1-Pyrroline-5-carboxylate + H2O (R03314__cyto)
   C01165_L-Glutamate 5-semialdehyde -> C03912_(S)-1-Pyrroline-5-carboxylate + C00001  (cytoplasmic)

23. 4-Aminobutyraldehyde + NAD+ + H2O => 4-Aminobutanoate + NADH + H+ (R02549__cyto), EC 1.2.1.19, 1.2.1.3
   C00555_4-Aminobutyraldehyde + C00003_NAD+ + C00001 -> C00004_NADH + C00334_4-Aminobutanoate + C00080_H+  (cytoplasmic)
   Genes: XP_025336016.1 or XP_025338982.1

24. 4-Guanidinobutanamide + H2O => 4-Guanidinobutanoate + Ammonia (R03180__cyto), EC 3.5.1.4
   C03078_4-Guanidinobutanamide + C00001 -> C00014_Ammonia + C01035_4-Guanidinobutanoate  (cytoplasmic)
   Genes: XP_025335683.1 or XP_025335694.1

25. L-Arginine + H2O <=> L-Ornithine + Urea (R00551__cyto), EC 3.5.3.1
   C00062_L-Arginine + C00001 <-> C00086_Urea + C00077_L-Ornithine  (cytoplasmic)
   Genes: XP_025339339.1

26. L-Ornithine => Putrescine + CO2 (R00670__cyto), EC 4.1.1.17
   C00077_L-Ornithine -> C00134_Putrescine + C00011  (cytoplasmic)
   Genes: XP_025336757.1

27. D-Proline + Oxygen => 1-Pyrroline-2-carboxylate + Hydrogen peroxide (R02894__cyto), EC 1.4.3.3
   C00007_Oxygen + C00763_D-Proline -> C00027_Hydrogen peroxide + C03564_1-Pyrroline-2-carboxylate  (cytoplasmic)
   Genes: XP_025335900.1 or XP_025336113.1 or XP_025336898.1

Genes: XP_025334601.1, XP_025337949.1, XP_025336016.1, XP_025338982.1, XP_025339420.1, XP_025335813.1, XP_025335900.1, XP_025336113.1, XP_025336898.1, XP_025334515.1, XP_025335774.1, XP_025336330.1, XP_025337043.1, XP_025337290.1, XP_025337746.1, XP_025338848.1, XP_025338859.1, XP_025334460.1, XP_025336725.1, XP_025335683.1, XP_025335694.1, XP_025336757.1, XP_025339339.1, XP_025335325.1, XP_025334609.1